Path2Models BMID000000141804: Propanoate metabolism
Organism: Sulfurimonas autotrophica (strain ATCC BAA-671 / DSM 16294 / JCM 11897 / OK10)
9 reactions and 13 genes.
The model assigns no subsystems; reactions are grouped by the KEGG pathway of their KEGG reaction, so a group may be only a fragment of its pathway. Arrows are two-way because the pipeline did not curate directions.

1. Acetyl-CoA:carbon-dioxide ligase (ADP-forming) (MNXR358_i), EC 6.4.1.2
   H(+) + malonyl-CoA(5-) + ADP + phosphate <=> acetyl-CoA(4-) + ATP + bicarbonate  (intracellular)
   Genes: Saut_0569 or Saut_1051

2. (2S,3R)-3-Hydroxybutane-1,2,3-tricarboxylate hydro-lyase (MNXR3548_i), EC 4.2.1.99
   (2S,3R)-3-hydroxybutane-1,2,3-tricarboxylate <=> (Z)-but-2-ene-1,2,3-tricarboxylate + H2O  (intracellular)
   Genes: Saut_1107

3. ATP:propanoate adenylyltransferase (MNXR5887_i), EC 2.8.3.1, 6.2.1.1, 6.2.1.17
   H(+) + ATP + propionate <=> diphosphate(3-) + propanoyl-AMP(1-)  (intracellular)
   Genes: Saut_0556 or Saut_1471

4. Propionyladenylate:CoA propionyltransferase (MNXR5630_i), EC 6.2.1.1, 6.2.1.17
   H(+) + AMP + propionyl-CoA(4-) <=> CoA + propanoyl-AMP(1-)  (intracellular)
   Genes: Saut_0556 or Saut_1471

5. ATP:propanoate phosphotransferase (MNXR4375_i), EC 2.7.2.1, 2.7.2.15
   ATP + propionate <=> propanoyl phosphate + ADP  (intracellular)
   Genes: Saut_0644

6. propanoyl-CoA:phosphate propanoyltransferase (MNXR4501_i), EC 2.3.1.8, 2.3.1.n10
   CoA + propanoyl phosphate <=> propionyl-CoA(4-) + phosphate  (intracellular)
   Genes: Saut_0643

7. 2-oxobutanoate:ferredoxin 2-oxidoreductase (CoA-propanoylating) (MNXR6978_i), EC 1.2.7.1, 1.2.7.2
   2 H(+) + CO(2) + 2 reduced ferredoxin + propionyl-CoA(4-) <=> CoA + 2-oxobutanoate + 2 oxidized ferredoxin  (intracellular)
   Genes: Saut_1939 or Saut_1940 or Saut_1941 or Saut_1942

8. Succinate:CoA ligase (ADP-forming) (MNXR4958_i), EC 6.2.1.4, 6.2.1.5
   ADP + phosphate + succinyl-CoA(5-) <=> CoA + succinate(2-) + ATP  (intracellular)
   Genes: Saut_1116 or Saut_1117

9. Succinate:CoA ligase (GDP-forming) (MNXR55927_i), EC 6.2.1.4
   H(+) + CoA + succinate(2-) + GTP <=> GDP(2-) + phosphate + succinyl-CoA(5-)  (intracellular)
   Genes: Saut_1116 or Saut_1117

Genes: Saut_1116, Saut_1117, Saut_0569, Saut_1051, Saut_0643, Saut_1107, Saut_0556, Saut_1471, Saut_0644, Saut_1939, Saut_1940, Saut_1941, Saut_1942